AGORA2 Salmonella enterica subsp enterica serovar Typhi str CT18: Drug metabolism
Organism: Salmonella enterica subsp enterica serovar Typhi str CT18
12 reactions and 3 genes.

reaction | equation | compartment | EC | gene rule | PMID
56DFURADH: Dihydrouracil Dehydrogenase (NADP) (5,6-dihydro-fluorouracil) | 5,6-Dihydro-5-fluorouracil + Nicotinamide adenine dinucleotide phosphate <-> 5-Fluorouracil + proton + Nicotinamide adenine dinucleotide phosphate - reduced | cytosol | - | 220341.7.2444_36.peg | -
AC5ASAc: 5-aminosalicylic acid acetylation | 5-Aminosalicylic Acid (Mesalamine) + Acetyl-CoA -> N-Acetyl-5-Aminosalicylic Acid + Coenzyme A | cytosol | - | 220341.7.1492_48.peg | -
CAP_NRepp: Chloramphenicol Microbiota nitroreduction, periplasmatic | Chloramphenicol [periplasm] + proton [cytosol] + Nicotinamide adenine dinucleotide phosphate - reduced [cytosol] <-> Water [cytosol] + Nicotinamide adenine dinucleotide phosphate [cytosol] + Nitrosochloramphenicol [periplasm] | several | - | - | -
CCOuqpp: Cytochrome Cbb3 oxidase (Ubiquinol), periplasmatic | 4 proton [cytosol] + 0.5 O2 [cytosol] + Ubiquinol-8 [cytosol] -> Water [cytosol] + 4 proton [periplasm] + Ubiquinone-8 [cytosol] | several | - | - | -
CZP_NRepp: Clonazepam Microbiota nitroreduction, periplasmatic | Clonazepam [periplasm] + 3 proton [cytosol] + 3 Nicotinamide adenine dinucleotide phosphate - reduced [cytosol] <-> 7-Aminoclonazepam [periplasm] + 2 Water [cytosol] + 3 Nicotinamide adenine dinucleotide phosphate [cytosol] | several | - | - | -
FCSND: Cytosine Deaminase (5-Fluorocytosine) | 5-Fluorocytosine + Water + proton -> 5-Fluorouracil + Ammonium | cytosol | - | 220341.7.3577.peg | -
HKtpp: H+/K+ Gastric/Non-Gastric P-ATPase And ABC ATPase, periplasmatic | ATP [cytosol] + Water [cytosol] + potassium [periplasm] -> ADP [cytosol] + proton [periplasm] + potassium [cytosol] + hydrogenphosphate [cytosol] | several | 3.6.3.10, 3.6.3.12 | - | -
ISNZDAc: 5-aminosalicylic acid acetylation | Acetyl-CoA + Isoniazid <-> N-Acetylisoniazid + Coenzyme A | cytosol | - | 220341.7.1492_48.peg | -
NZP_NRepp: Nitrazepam Microbiota nitroreduction, periplasmatic | 3 proton [periplasm] + 3 Nicotinamide adenine dinucleotide phosphate - reduced [cytosol] + Nitrazepam, Benzalin, Neozepam [periplasm] <-> 7-Amino Nitrozepam [periplasm] + 2 Water [periplasm] + 3 Nicotinamide adenine dinucleotide phosphate [cytosol] | several | - | - | -
SELRdmqpp: Selenate reductase (2-demethylmenaquinone), periplasmatic | 2-Demethylmenaquinol 8 [cytosol] + selenate [periplasm] -> 2-Demethylmenaquinone 8 [cytosol] + Water [periplasm] + selenite [periplasm] | several | - | - | -
SELRmqpp: Selenate reductase (Menaquinol), periplasmatic | Menaquinol 8 [cytosol] + selenate [periplasm] -> Water [periplasm] + Menaquinone 8 [cytosol] + selenite [periplasm] | several | - | - | -
THD2pp: NAD(P) transhydrogenase, periplasmatic | 2 proton [periplasm] + Nicotinamide adenine dinucleotide - reduced [cytosol] + Nicotinamide adenine dinucleotide phosphate [cytosol] -> 2 proton [cytosol] + Nicotinamide adenine dinucleotide [cytosol] + Nicotinamide adenine dinucleotide phosphate - reduced [cytosol] | several | 1.6.1.1 | - | -